Cardiolipin Biosynthesis CL(20:0/20:4(8Z,11Z,14Z,17Z)/20:4(8Z,11Z,14Z,17Z)/20:4(8Z,11Z,14Z,17Z)) (SMP0086655, PW087674)

Organism: Caenorhabditis elegans
Category: Metabolite Pathway / Metabolic

Description:
Cardiolipin (CL) is an important component of the inner mitochondrial membrane where it constitutes about 20% of the total lipid composition. It is essential for the optimal function of numerous enzymes that are involved in mitochondrial energy metabolism (Wikipedia). Cardiolipin biosynthesis occurs mainly in the mitochondria, but there also exists an alternative synthesis route for CDP-diacylglycerol that takes place in the endoplasmic reticulum. This second route may supplement this pathway. All membrane-localized enzymes are coloured dark green in the image. First, dihydroxyacetone phosphate (or glycerone phosphate) from glycolysis is used by the cytosolic enzyme glycerol-3-phosphate dehydrogenase [NAD(+)] to synthesize sn-glycerol 3-phosphate. Second, the mitochondrial outer membrane enzyme glycerol-3-phosphate acyltransferase esterifies an acyl-group to the sn-1 position of sn-glycerol 3-phosphate to form 1-acyl-sn-glycerol 3-phosphate (lysophosphatidic acid or LPA). Third, the enzyme 1-acyl-sn-glycerol-3-phosphate acyltransferase converts LPA into phosphatidic acid (PA or 1,2-diacyl-sn-glycerol 3-phosphate) by esterifying an acyl-group to the sn-2 position of the glycerol backbone. PA is then transferred to the inner mitochondrial membrane to continue cardiolipin synthesis. Fourth, magnesium-dependent phosphatidate cytidylyltransferase catalyzes the conversion of PA into CDP-diacylglycerol. Fifth, CDP-diacylglycerol--glycerol-3-phosphate 3-phosphatidyltransferase synthesizes phosphatidylglycerophosphate (PGP). Sixth, phosphatidylglycerophosphatase and protein-tyrosine phosphatase dephosphorylates PGP to form phosphatidylglycerol (PG). Last, cardiolipin synthase catalyzes the synthesis of cardiolipin by transferring a phosphatidyl group from a second CDP-diacylglycerol to PG.

Reactions:
1. NADH + Dihydroxyacetone phosphate + Hydrogen Ion => NAD + Glycerol 3-phosphate; enzyme: Glycerol-3-phosphate dehydrogenase [NAD(+)], cytoplasmic (gpdh-2)
2. Eicosanoyl-CoA + Glycerol 3-phosphate => Coenzyme A + LPA(20:0/0:0); enzyme: Probable glycerol-3-phosphate acyltransferase, mitochondrial (acl-6)
3. LPA(20:0/0:0) + Eicosatetraenoyl-CoA => Coenzyme A + PA(20:0/20:4(8Z,11Z,14Z,17Z)); enzyme: Putative 1-acyl-sn-glycerol-3-phosphate acyltransferase acl-1 (acl-1)
4. Transport: PA(20:0/20:4(8Z,11Z,14Z,17Z)) [Mitochondrial Outer Membrane] => PA(20:0/20:4(8Z,11Z,14Z,17Z)) [Mitochondrial Inner Membrane]
5. PA(20:0/20:4(8Z,11Z,14Z,17Z)) + Cytidine triphosphate => CDP-DG(20:0/20:4(8Z,11Z,14Z,17Z)) + Pyrophosphate; enzyme: Phosphatidate cytidylyltransferase (cdgs-1); EC 2.7.7.41
6. CDP-DG(20:0/20:4(8Z,11Z,14Z,17Z)) + Glycerol 3-phosphate => Cytidine monophosphate + PGP(20:0/20:4(8Z,11Z,14Z,17Z)); enzyme: CDP-diacylglycerol--glycerol-3-phosphate 3-phosphatidyltransferase (pgs-1); EC 2.7.8.5
7. Water + PGP(20:0/20:4(8Z,11Z,14Z,17Z)) => PG(20:0/20:4(8Z,11Z,14Z,17Z)) + Phosphate; enzyme: Uncharacterized protein (F13D11.3)
8. PG(20:0/20:4(8Z,11Z,14Z,17Z)) + CDP-DG(20:4(8Z,11Z,14Z,17Z)/20:4(8Z,11Z,14Z,17Z)) => Cytidine monophosphate + CL(20:0/20:4(8Z,11Z,14Z,17Z)/20:4(8Z,11Z,14Z,17Z)/20:4(8Z,11Z,14Z,17Z)); enzyme: Probable cardiolipin synthase (CMP-forming) (crls-1)

Linked pathways:
Glycolysis via Dihydroxyacetone phosphate

Proteins:
Probable glycerol-3-phosphate dehydrogenase 2 (gpdh-2, P34517); Probable cardiolipin synthase (CMP-forming) (crls-1, O01916); Uncharacterized protein (F13D11.3, Q19388); CDP-diacylglycerol--glycerol-3-phosphate 3-phosphatidyltransferase (pgs-1, Q9BL79); Phosphatidate cytidylyltransferase (cdgs-1, P53439); Putative 1-acyl-sn-glycerol-3-phosphate acyltransferase acl-1 (acl-1, Q93841); Probable glycerol-3-phosphate acyltransferase, mitochondrial (acl-6, Q22949)

Metabolites:
CDP-DG(20:0/20:4(8Z,11Z,14Z,17Z)); CDP-DG(20:4(8Z,11Z,14Z,17Z)/20:4(8Z,11Z,14Z,17Z)); CL(20:0/20:4(8Z,11Z,14Z,17Z)/20:4(8Z,11Z,14Z,17Z)/20:4(8Z,11Z,14Z,17Z)); Coenzyme A; Cytidine monophosphate; Cytidine triphosphate; Dihydroxyacetone phosphate; Eicosanoyl-CoA; Eicosatetraenoyl-CoA; Glycerol 3-phosphate; Hydrogen Ion; LPA(20:0/0:0); NAD; NADH; PA(20:0/20:4(8Z,11Z,14Z,17Z)); PG(20:0/20:4(8Z,11Z,14Z,17Z)); PGP(20:0/20:4(8Z,11Z,14Z,17Z)); Phosphate; Pyrophosphate; Water

References:
PMID 22409430, PMID 28978773, PMID 26121959, PMID 7906398, PMID 9851916, PMID 24449268